One subsystem of blankName (saracardoso/Metabolic_Models), a genome-scale metabolic model of Homo sapiens: 8 reactions and 40 genes.

1. MAR07598, EC 3.1.3.4
   2-acyl-1-alkyl-sn-glycero-3-phosphate + H2O -> 1-alkyl-2-acylglycerol + Pi  (cytosol)
   Genes: PLPP1 or LPIN2 or PLPPR2 or PLPPR4 or PLPPR3 or LPIN3 or LPIN1 or PLPP2 or PLPP5 or PLPP3 or PLPP4 Closed in the default model.

2. MAR07600, EC 2.7.8.2
   1-alkyl-2-acylglycerol + CDP-choline -> 1-radyl-2-acyl-sn-glycero-3-phosphocholine + CMP + H+  (cytosol)
   Genes: CHPT1 or CEPT1 Closed in the default model.

3. MAR07615, EC 3.1.1.4
   1-radyl-2-acyl-sn-glycero-3-phosphocholine + H2O -> 1-organyl-2-lyso-sn-glycero-3-phosphocholine + H+ + fatty acid pool  (cytosol)
   Genes: PLA2G10 or PLA2G3 or PLA2G4C or PLA2G4A or PLA2G2D or PLA2G12A or PLA2G5 or PLA2G12B or PLA2G2F or PLA2G4D or PLB1 or PLA2G4F or JMJD7-PLA2G4B or PLA2G1B or PLAAT3 or PLA2G6 or PLA2G2C or PLA2G4E or PLA2G2A or PLA2G2E or PLA2G4B

4. MAR07614, EC 2.3.1.23
   1-organyl-2-lyso-sn-glycero-3-phosphocholine + acyl-CoA pool -> 1-radyl-2-acyl-sn-glycero-3-phosphocholine + CoA  (cytosol)
   Genes: LPCAT2 or LPCAT3 or LPCAT1 or LPCAT4

5. MAR07610, EC 2.7.8.2
   1-alkyl-2-acetyl-sn-glycerol + CDP-choline <-> 2-acetyl-1-alkyl-sn-glycero-3-phosphocholine + CMP + H+  (cytosol)
   Genes: CHPT1 or CEPT1

6. fatty acyl-CoA reduction
   2 H+ + 2 NADPH + acyl-CoA pool -> CoA + 2 NADP+ + Hydroxy Alkyl Chain  (peroxisome)
   Genes: FAR2 or FAR1

7. MAR07602, EC 2.3.1.23
   1-(1-alkenyl)-sn-glycero-3-phosphoethanolamine + acyl-CoA pool -> CoA + O-1-alk-1-enyl-2-acyl-sn-glycero-3-phosphoethanolamine  (cytosol)
   Genes: LPCAT2 or LPCAT3 or LPCAT1 or LPCAT4

8. MAR07603, EC 3.1.1.4
   H2O + O-1-alk-1-enyl-2-acyl-sn-glycero-3-phosphoethanolamine -> 1-(1-alkenyl)-sn-glycero-3-phosphoethanolamine + H+ + fatty acid pool  (cytosol)
   Genes: PLA2G10 or PLA2G3 or PLA2G4C or PLA2G4A or PLA2G2D or PLA2G12A or PLA2G5 or PLA2G12B or PLA2G2F or PLA2G4D or PLB1 or PLA2G4F or JMJD7-PLA2G4B or PLA2G1B or PLAAT3 or PLA2G6 or PLA2G2C or PLA2G4E or PLA2G2A or PLA2G2E or PLA2G4B

Genes: PLPP1, LPIN2, PLPPR2, PLPPR4, PLPPR3, LPIN3, LPIN1, PLPP2, PLPP5, PLPP3, PLPP4, CHPT1, CEPT1, LPCAT2, LPCAT3, LPCAT1, LPCAT4, PLA2G10, PLA2G3, PLA2G4C, PLA2G4A, PLA2G2D, PLA2G12A, PLA2G5, PLA2G12B, PLA2G2F, PLA2G4D, PLB1, PLA2G4F, JMJD7-PLA2G4B, PLA2G1B, PLAAT3, PLA2G6, PLA2G2C, PLA2G4E, PLA2G2A, PLA2G2E, PLA2G4B, FAR2, FAR1

Subsystem: Ether lipid metabolism